One subsystem of 1249650.3 (emmamglass/PATHGENN), a genome-scale metabolic model of Ehrlichia chaffeensis str. West Paces: 13 reactions and 13 genes.
The model file names no subsystems; reactions are grouped by the subsystem or pathway that their identifiers have in BiGG, VMH, KEGG or MetaCyc, so a group may be only a fragment of its pathway.
Identifiers like snr:SNOUR_37845 are KEGG genes, often of other species, which seem to stand in for this genome's matching genes.

reaction | equation | compartment | EC | gene rule | PMID
(S)-4-Amino-5-oxopentanoate 4,5-aminomutase | L-Glutamate1-semialdehyde <=> 5-Aminolevulinate | cytosol | 5.4.3.8 | snr:SNOUR_37845 | -
5-Aminolevulinate hydro-lyase(adding 5-aminolevulinate and | 2 5-Aminolevulinate => 2 H2O + H+ + Porphobilinogen | cytosol | 4.2.1.24 | ech:ECH_0821 | -
(4-[2-carboxyethyl]-3-[carboxymethyl]pyrrol-2-yl)methyltransferase (hydrolysing) | 4 Porphobilinogen + H2O => Hydroxymethylbilane + 4 NH3 | cytosol | 2.5.1.61, 4.3.1.8 | ech:ECH_0701 | -
Hydroxymethylbilane hydro-lyase(cyclizing) | Hydroxymethylbilane <=> UroporphyrinogenIII + H2O | cytosol | 4.2.1.75 | ech:ECH_0480 | -
Uroporphyrinogen Iii Decarboxylase | 4 H+ + UroporphyrinogenIII => 4 CO2 + CoproporphyrinogenIII | cytosol | 4.1.1.37 | echa:ECHHL_0001 | -
Coproporphyrinogen Iii Oxidase | CoproporphyrinogenIII + O2 + 2 H+ => ProtoporphyrinogenIX + 2 H2O + 2 CO2 | cytosol | 1.3.3.3 | ech:ECH_0591 or echa:ECHHL_0517 | -
Magnesium-protoporphyrin IX chelatase | Mg + Protoporphyrin + H2O + ATP <=> Mg-protoporphyrin IX + ADP + Phosphate + 3 H+ | cytosol | 6.6.1.1 | pfg:AB870_05610 | -
Anaerobic Cobalt Chelatase | Co2+ + Sirohydrochlorin <=> Cobalt-precorrin 2 + 2 H+ | cytosol | 4.99.1.3 | kal:KALB_1452 | -
FCLT | Fe2+ + Protoporphyrin <=> Heme + 2 H+ | cytosol | 4.99.1.1 | ech:ECH_0395 | -
Heme O Biosynthesis | H2O + Heme + Farnesyldiphosphate <=> hemeO + PPi + H+ | cytosol | 2.5.1.- | ech:ECH_1004 | -
Ferroxidase, Iron Ii:Oxygen Oxidoreductase | O2 + 4 H+ + 4 Fe2+ <=> 4 fe3 + 2 H2O | cytosol | 1.16.3.1 | echa:ECHHL_0261 | -
alpha-ribazole 5-phosphate phosphatase | alpha-Ribazole 5'-phosphate + H2O => alpha-Ribazole + Phosphate | cytosol | 3.1.3.73 | kre:GWK63_00375 | -
RXN-10642 | UroporphyrinogenI + 4 H+ => CoproporphyrinogenI + 4 CO2 | cytosol | 4.1.1.37 | echa:ECHHL_0001 | -

Subsystem: Porphyrin and chlorophyll metabolism